A KEGG organism pathway
Organism: Vibrio chaetopteri (Prokaryotes > Bacteria > other Gammaproteobacteria > Vibrio)
Derived from the reference map by orthology, which does not show that the pathway is active here.

Reaction sequence 1
(1) Acetyl-[acyl-carrier protein] + Malonyl-[acyl-carrier protein] => Acetoacetyl-[acp]. Acetyl-[acyl-carrier protein] + Malonyl-[acyl-carrier protein] <=> Acetoacetyl-[acp] + CO2 + Acyl-carrier protein (R04355, EC 2.3.1.179, 2.3.1.41). Catalysed by 3-oxoacyl-[acyl-carrier-protein] synthase I: fabB (PG915_05935); 3-oxoacyl-[acyl-carrier-protein] synthase II: fabF (PG915_11350).
(2) Acetoacetyl-[acp] => (3R)-3-Hydroxybutanoyl-[acyl-carrier protein]. (3R)-3-Hydroxybutanoyl-[acyl-carrier protein] + NADP+ <=> Acetoacetyl-[acp] + NADPH + H+ (R04533, EC 1.1.1.100). Catalysed by 3-oxoacyl-[acyl-carrier protein] reductase: fabG (PG915_11360), PG915_22420.
(3) (3R)-3-Hydroxybutanoyl-[acyl-carrier protein] => But-2-enoyl-[acyl-carrier protein]. (3R)-3-Hydroxybutanoyl-[acyl-carrier protein] <=> But-2-enoyl-[acyl-carrier protein] + H2O (R04428, EC 4.2.1.59). Catalysed by 3-hydroxyacyl-[acyl-carrier protein] dehydratase / trans-2-decenoyl-[acyl-carrier protein] isomerase: fabA (PG915_08665), fabA (PG915_09535); 3-hydroxyacyl-[acyl-carrier-protein] dehydratase: fabZ (PG915_04305).
(4) But-2-enoyl-[acyl-carrier protein] => Butyryl-[acp]. Butyryl-[acp] + NAD+ <=> But-2-enoyl-[acyl-carrier protein] + NADH + H+ (R04429, EC 1.3.1.9). Catalysed by enoyl-[acyl-carrier protein] reductase / trans-2-enoyl-CoA reductase (NAD+): fabV (PG915_07665), fabV (PG915_22960).
(5) Butyryl-[acp] + Malonyl-[acyl-carrier protein] => 3-Oxohexanoyl-[acp]. Butyryl-[acp] + Malonyl-[acyl-carrier protein] <=> 3-Oxohexanoyl-[acp] + CO2 + Acyl-carrier protein (R04952, EC 2.3.1.179, 2.3.1.41). Catalysed by 3-oxoacyl-[acyl-carrier-protein] synthase I: fabB; 3-oxoacyl-[acyl-carrier-protein] synthase II: fabF.
(6) 3-Oxohexanoyl-[acp] => (3R)-3-Hydroxyhexanoyl-[acyl-carrier protein]. (3R)-3-Hydroxyhexanoyl-[acyl-carrier protein] + NADP+ <=> 3-Oxohexanoyl-[acp] + NADPH + H+ (R04953, EC 1.1.1.100). Catalysed by 3-oxoacyl-[acyl-carrier protein] reductase: fabG, PG915_22420.
(7) (3R)-3-Hydroxyhexanoyl-[acyl-carrier protein] => trans-Hex-2-enoyl-[acp]. (3R)-3-Hydroxyhexanoyl-[acyl-carrier protein] <=> trans-Hex-2-enoyl-[acp] + H2O (R04954, EC 4.2.1.59). Catalysed by 3-hydroxyacyl-[acyl-carrier protein] dehydratase / trans-2-decenoyl-[acyl-carrier protein] isomerase: fabA; 3-hydroxyacyl-[acyl-carrier-protein] dehydratase: fabZ.
(8) trans-Hex-2-enoyl-[acp] => Hexanoyl-[acp]. Hexanoyl-[acp] + NAD+ <=> trans-Hex-2-enoyl-[acp] + NADH + H+ (R04955, EC 1.3.1.9). Catalysed by enoyl-[acyl-carrier protein] reductase / trans-2-enoyl-CoA reductase (NAD+): fabV.
(9) Hexanoyl-[acp] + Malonyl-[acyl-carrier protein] => 3-Oxooctanoyl-[acp]. Hexanoyl-[acp] + Malonyl-[acyl-carrier protein] <=> 3-Oxooctanoyl-[acp] + CO2 + Acyl-carrier protein (R04957, EC 2.3.1.179, 2.3.1.41). Catalysed by 3-oxoacyl-[acyl-carrier-protein] synthase I: fabB; 3-oxoacyl-[acyl-carrier-protein] synthase II: fabF.
(10) 3-Oxooctanoyl-[acp] => (3R)-3-Hydroxyoctanoyl-[acyl-carrier protein]. (3R)-3-Hydroxyoctanoyl-[acyl-carrier protein] + NADP+ <=> 3-Oxooctanoyl-[acp] + NADPH + H+ (R04536, EC 1.1.1.100). Catalysed by 3-oxoacyl-[acyl-carrier protein] reductase: fabG, PG915_22420.
(11) (3R)-3-Hydroxyoctanoyl-[acyl-carrier protein] => trans-Oct-2-enoyl-[acp]. (3R)-3-Hydroxyoctanoyl-[acyl-carrier protein] <=> trans-Oct-2-enoyl-[acp] + H2O (R04537, EC 4.2.1.59). Catalysed by 3-hydroxyacyl-[acyl-carrier protein] dehydratase / trans-2-decenoyl-[acyl-carrier protein] isomerase: fabA; 3-hydroxyacyl-[acyl-carrier-protein] dehydratase: fabZ.
(12) trans-Oct-2-enoyl-[acp] => Octanoyl-[acp]. Octanoyl-[acp] + NAD+ <=> trans-Oct-2-enoyl-[acp] + NADH + H+ (R04958, EC 1.3.1.9). Catalysed by enoyl-[acyl-carrier protein] reductase / trans-2-enoyl-CoA reductase (NAD+): fabV.
(13) Octanoyl-[acp] + Malonyl-[acyl-carrier protein] => 3-Oxodecanoyl-[acp]. Octanoyl-[acp] + Malonyl-[acyl-carrier protein] <=> 3-Oxodecanoyl-[acp] + CO2 + Acyl-carrier protein (R04960, EC 2.3.1.179, 2.3.1.41). Catalysed by 3-oxoacyl-[acyl-carrier-protein] synthase I: fabB; 3-oxoacyl-[acyl-carrier-protein] synthase II: fabF.
(14) 3-Oxodecanoyl-[acp] => (3R)-3-Hydroxydecanoyl-[acyl-carrier protein]. (3R)-3-Hydroxydecanoyl-[acyl-carrier protein] + NADP+ <=> 3-Oxodecanoyl-[acp] + NADPH (R04534, EC 1.1.1.100). Catalysed by 3-oxoacyl-[acyl-carrier protein] reductase: fabG, PG915_22420.
(15) (3R)-3-Hydroxydecanoyl-[acyl-carrier protein] => trans-Dec-2-enoyl-[acp]. (3R)-3-Hydroxydecanoyl-[acyl-carrier protein] <=> trans-Dec-2-enoyl-[acp] + H2O (R04535, EC 4.2.1.59). Catalysed by 3-hydroxyacyl-[acyl-carrier protein] dehydratase / trans-2-decenoyl-[acyl-carrier protein] isomerase: fabA; 3-hydroxyacyl-[acyl-carrier-protein] dehydratase: fabZ.
(16) trans-Dec-2-enoyl-[acp] => Decanoyl-[acp]. Decanoyl-[acp] + NAD+ <=> trans-Dec-2-enoyl-[acp] + NADH + H+ (R04961, EC 1.3.1.9). Catalysed by enoyl-[acyl-carrier protein] reductase / trans-2-enoyl-CoA reductase (NAD+): fabV.
(17) Decanoyl-[acp] + Malonyl-[acyl-carrier protein] => 3-Oxododecanoyl-[acp]. Decanoyl-[acp] + Malonyl-[acyl-carrier protein] <=> 3-Oxododecanoyl-[acp] + CO2 + Acyl-carrier protein (R04963, EC 2.3.1.179, 2.3.1.41). Catalysed by 3-oxoacyl-[acyl-carrier-protein] synthase I: fabB; 3-oxoacyl-[acyl-carrier-protein] synthase II: fabF.
(18) 3-Oxododecanoyl-[acp] => (3R)-3-Hydroxydodecanoyl-[acyl-carrier protein]. (3R)-3-Hydroxydodecanoyl-[acyl-carrier protein] + NADP+ <=> 3-Oxododecanoyl-[acp] + NADPH + H+ (R04964, EC 1.1.1.100). Catalysed by 3-oxoacyl-[acyl-carrier protein] reductase: fabG, PG915_22420.
(19) (3R)-3-Hydroxydodecanoyl-[acyl-carrier protein] => trans-Dodec-2-enoyl-[acp]. (3R)-3-Hydroxydodecanoyl-[acyl-carrier protein] <=> trans-Dodec-2-enoyl-[acp] + H2O (R04965, EC 4.2.1.59). Catalysed by 3-hydroxyacyl-[acyl-carrier protein] dehydratase / trans-2-decenoyl-[acyl-carrier protein] isomerase: fabA; 3-hydroxyacyl-[acyl-carrier-protein] dehydratase: fabZ.
(20) trans-Dodec-2-enoyl-[acp] => Dodecanoyl-[acyl-carrier protein]. Dodecanoyl-[acyl-carrier protein] + NAD+ <=> trans-Dodec-2-enoyl-[acp] + NADH + H+ (R04724, EC 1.3.1.9). Catalysed by enoyl-[acyl-carrier protein] reductase / trans-2-enoyl-CoA reductase (NAD+): fabV.
(21) Dodecanoyl-[acyl-carrier protein] + Malonyl-[acyl-carrier protein] => 3-Oxotetradecanoyl-[acp]. Dodecanoyl-[acyl-carrier protein] + Malonyl-[acyl-carrier protein] <=> 3-Oxotetradecanoyl-[acp] + CO2 + Acyl-carrier protein (R04726, EC 2.3.1.179, 2.3.1.41). Catalysed by 3-oxoacyl-[acyl-carrier-protein] synthase I: fabB; 3-oxoacyl-[acyl-carrier-protein] synthase II: fabF.
(22) 3-Oxotetradecanoyl-[acp] => (3R)-3-Hydroxytetradecanoyl-[acyl-carrier protein]. (3R)-3-Hydroxytetradecanoyl-[acyl-carrier protein] + NADP+ <=> 3-Oxotetradecanoyl-[acp] + NADPH + H+ (R04566, EC 1.1.1.100). Catalysed by 3-oxoacyl-[acyl-carrier protein] reductase: fabG, PG915_22420.
(23) (3R)-3-Hydroxytetradecanoyl-[acyl-carrier protein] => trans-Tetradec-2-enoyl-[acp]. (3R)-3-Hydroxytetradecanoyl-[acyl-carrier protein] <=> trans-Tetradec-2-enoyl-[acp] + H2O (R04568, EC 4.2.1.59). Catalysed by 3-hydroxyacyl-[acyl-carrier protein] dehydratase / trans-2-decenoyl-[acyl-carrier protein] isomerase: fabA; 3-hydroxyacyl-[acyl-carrier-protein] dehydratase: fabZ.
(24) trans-Tetradec-2-enoyl-[acp] => Tetradecanoyl-[acp]. Tetradecanoyl-[acp] + NAD+ <=> trans-Tetradec-2-enoyl-[acp] + NADH + H+ (R04966, EC 1.3.1.9). Catalysed by enoyl-[acyl-carrier protein] reductase / trans-2-enoyl-CoA reductase (NAD+): fabV.
(25) Tetradecanoyl-[acp] + Malonyl-[acyl-carrier protein] => 3-Oxohexadecanoyl-[acp]. Tetradecanoyl-[acp] + Malonyl-[acyl-carrier protein] <=> 3-Oxohexadecanoyl-[acp] + CO2 + Acyl-carrier protein (R04968, EC 2.3.1.179, 2.3.1.41). Catalysed by 3-oxoacyl-[acyl-carrier-protein] synthase I: fabB; 3-oxoacyl-[acyl-carrier-protein] synthase II: fabF.
(26) 3-Oxohexadecanoyl-[acp] => (3R)-3-Hydroxypalmitoyl-[acyl-carrier protein]. (3R)-3-Hydroxypalmitoyl-[acyl-carrier protein] + NADP+ <=> 3-Oxohexadecanoyl-[acp] + NADPH + H+ (R04543, EC 1.1.1.100). Catalysed by 3-oxoacyl-[acyl-carrier protein] reductase: fabG, PG915_22420.
(27) (3R)-3-Hydroxypalmitoyl-[acyl-carrier protein] => trans-Hexadec-2-enoyl-[acp]. (3R)-3-Hydroxypalmitoyl-[acyl-carrier protein] <=> trans-Hexadec-2-enoyl-[acp] + H2O (R04544, EC 4.2.1.59). Catalysed by 3-hydroxyacyl-[acyl-carrier protein] dehydratase / trans-2-decenoyl-[acyl-carrier protein] isomerase: fabA; 3-hydroxyacyl-[acyl-carrier-protein] dehydratase: fabZ.
(28) trans-Hexadec-2-enoyl-[acp] => Hexadecanoyl-[acp]. Hexadecanoyl-[acp] + NAD+ <=> trans-Hexadec-2-enoyl-[acp] + NADH + H+ (R04969, EC 1.3.1.9). Catalysed by enoyl-[acyl-carrier protein] reductase / trans-2-enoyl-CoA reductase (NAD+): fabV.

Reaction sequence 2 (genes listed for only part of it)
(1) Palmitoyl-CoA => trans-Hexadec-2-enoyl-CoA. Palmitoyl-CoA + FAD <=> trans-Hexadec-2-enoyl-CoA + FADH2 (R01279, EC 1.3.99.-). Catalysed by acyl-CoA dehydrogenase: PG915_07660, fadE (PG915_12875), PG915_19860.
(2) trans-Hexadec-2-enoyl-CoA <=> (S)-3-Hydroxyhexadecanoyl-CoA. (S)-3-Hydroxyhexadecanoyl-CoA <=> trans-Hexadec-2-enoyl-CoA + H2O (R04738, EC 4.2.1.17). Catalysed by 3-hydroxyacyl-CoA dehydrogenase / enoyl-CoA hydratase / 3-hydroxybutyryl-CoA epimerase: fadJ (PG915_11835); 3-hydroxyacyl-CoA dehydrogenase / enoyl-CoA hydratase / 3-hydroxybutyryl-CoA epimerase / enoyl-CoA isomerase: fadB (PG915_00640).
(3) (S)-3-Hydroxyhexadecanoyl-CoA <=> 3-Oxopalmitoyl-CoA. (S)-3-Hydroxyhexadecanoyl-CoA + NAD+ <=> 3-Oxopalmitoyl-CoA + NADH + H+ (R04737, EC 1.1.1.35). Catalysed by 3-hydroxyacyl-CoA dehydrogenase / enoyl-CoA hydratase / 3-hydroxybutyryl-CoA epimerase: fadJ; 3-hydroxyacyl-CoA dehydrogenase / enoyl-CoA hydratase / 3-hydroxybutyryl-CoA epimerase / enoyl-CoA isomerase: fadB.
(4) 3-Oxopalmitoyl-CoA <=> Tetradecanoyl-CoA + Acetyl-CoA. Tetradecanoyl-CoA + Acetyl-CoA <=> CoA + 3-Oxopalmitoyl-CoA (R03991, EC 2.3.1.16). Catalysed by acetyl-CoA acyltransferase: fadA (PG915_00645), fadI (PG915_11840).
(5) Tetradecanoyl-CoA => trans-Tetradec-2-enoyl-CoA. Tetradecanoyl-CoA + FAD <=> trans-Tetradec-2-enoyl-CoA + FADH2 (R03990, EC 1.3.99.-). Catalysed by acyl-CoA dehydrogenase: PG915_07660, fadE, PG915_19860.
(6) trans-Tetradec-2-enoyl-CoA <=> (S)-3-Hydroxytetradecanoyl-CoA. (S)-3-Hydroxytetradecanoyl-CoA <=> trans-Tetradec-2-enoyl-CoA + H2O (R04740, EC 4.2.1.17). Catalysed by 3-hydroxyacyl-CoA dehydrogenase / enoyl-CoA hydratase / 3-hydroxybutyryl-CoA epimerase: fadJ; 3-hydroxyacyl-CoA dehydrogenase / enoyl-CoA hydratase / 3-hydroxybutyryl-CoA epimerase / enoyl-CoA isomerase: fadB.
(7) (S)-3-Hydroxytetradecanoyl-CoA <=> 3-Oxotetradecanoyl-CoA. (S)-3-Hydroxytetradecanoyl-CoA + NAD+ <=> 3-Oxotetradecanoyl-CoA + NADH (R04739, EC 1.1.1.35). Catalysed by 3-hydroxyacyl-CoA dehydrogenase / enoyl-CoA hydratase / 3-hydroxybutyryl-CoA epimerase: fadJ; 3-hydroxyacyl-CoA dehydrogenase / enoyl-CoA hydratase / 3-hydroxybutyryl-CoA epimerase / enoyl-CoA isomerase: fadB.
(8) 3-Oxotetradecanoyl-CoA <=> Lauroyl-CoA + Acetyl-CoA. Lauroyl-CoA + Acetyl-CoA <=> CoA + 3-Oxotetradecanoyl-CoA (R03858, EC 2.3.1.16). Catalysed by acetyl-CoA acyltransferase: fadA, fadI.
(9) Lauroyl-CoA => 2-trans-Dodecenoyl-CoA. Lauroyl-CoA + FAD <=> 2-trans-Dodecenoyl-CoA + FADH2 (R03857, EC 1.3.99.-). Catalysed by acyl-CoA dehydrogenase: PG915_07660, fadE, PG915_19860.
(10) 2-trans-Dodecenoyl-CoA <=> (S)-3-Hydroxydodecanoyl-CoA. (S)-3-Hydroxydodecanoyl-CoA <=> 2-trans-Dodecenoyl-CoA + H2O (R04170, EC 4.2.1.17). Catalysed by 3-hydroxyacyl-CoA dehydrogenase / enoyl-CoA hydratase / 3-hydroxybutyryl-CoA epimerase: fadJ; 3-hydroxyacyl-CoA dehydrogenase / enoyl-CoA hydratase / 3-hydroxybutyryl-CoA epimerase / enoyl-CoA isomerase: fadB.
(11) (S)-3-Hydroxydodecanoyl-CoA <=> 3-Oxododecanoyl-CoA. (S)-3-Hydroxydodecanoyl-CoA + NAD+ <=> 3-Oxododecanoyl-CoA + NADH + H+ (R04741, EC 1.1.1.35). Catalysed by 3-hydroxyacyl-CoA dehydrogenase / enoyl-CoA hydratase / 3-hydroxybutyryl-CoA epimerase: fadJ; 3-hydroxyacyl-CoA dehydrogenase / enoyl-CoA hydratase / 3-hydroxybutyryl-CoA epimerase / enoyl-CoA isomerase: fadB.
(12) 3-Oxododecanoyl-CoA <=> Decanoyl-CoA + Acetyl-CoA. Decanoyl-CoA + Acetyl-CoA <=> CoA + 3-Oxododecanoyl-CoA (R04742, EC 2.3.1.16). Catalysed by acetyl-CoA acyltransferase: fadA, fadI.
(13) Decanoyl-CoA => trans-Dec-2-enoyl-CoA. Decanoyl-CoA + FAD <=> trans-Dec-2-enoyl-CoA + FADH2 (R04754, EC 1.3.99.-). Catalysed by acyl-CoA dehydrogenase: PG915_07660, fadE, PG915_19860.
(14) trans-Dec-2-enoyl-CoA <=> (S)-Hydroxydecanoyl-CoA. (S)-Hydroxydecanoyl-CoA <=> trans-Dec-2-enoyl-CoA + H2O (R04744, EC 4.2.1.17). Catalysed by 3-hydroxyacyl-CoA dehydrogenase / enoyl-CoA hydratase / 3-hydroxybutyryl-CoA epimerase: fadJ; 3-hydroxyacyl-CoA dehydrogenase / enoyl-CoA hydratase / 3-hydroxybutyryl-CoA epimerase / enoyl-CoA isomerase: fadB.
(15) (S)-Hydroxydecanoyl-CoA <=> 3-Oxodecanoyl-CoA. Reaction R04743. No gene is listed for this step.
(16) 3-Oxodecanoyl-CoA <=> Octanoyl-CoA + Acetyl-CoA. Octanoyl-CoA + Acetyl-CoA <=> CoA + 3-Oxodecanoyl-CoA (R03778, EC 2.3.1.16). Catalysed by acetyl-CoA acyltransferase: fadA, fadI.
(17) Octanoyl-CoA => trans-Oct-2-enoyl-CoA. Octanoyl-CoA + FAD <=> trans-Oct-2-enoyl-CoA + FADH2 (R03777, EC 1.3.99.-). Catalysed by acyl-CoA dehydrogenase: PG915_07660, fadE, PG915_19860.
(18) trans-Oct-2-enoyl-CoA <=> (S)-3-Hydroxyoctanoyl-CoA. (S)-3-Hydroxyoctanoyl-CoA <=> trans-Oct-2-enoyl-CoA + H2O (R04746, EC 4.2.1.17). Catalysed by 3-hydroxyacyl-CoA dehydrogenase / enoyl-CoA hydratase / 3-hydroxybutyryl-CoA epimerase: fadJ; 3-hydroxyacyl-CoA dehydrogenase / enoyl-CoA hydratase / 3-hydroxybutyryl-CoA epimerase / enoyl-CoA isomerase: fadB.
(19) (S)-3-Hydroxyoctanoyl-CoA <=> 3-Oxooctanoyl-CoA. (S)-3-Hydroxyoctanoyl-CoA + NAD+ <=> 3-Oxooctanoyl-CoA + NADH + H+ (R04745, EC 1.1.1.35). Catalysed by 3-hydroxyacyl-CoA dehydrogenase / enoyl-CoA hydratase / 3-hydroxybutyryl-CoA epimerase: fadJ; 3-hydroxyacyl-CoA dehydrogenase / enoyl-CoA hydratase / 3-hydroxybutyryl-CoA epimerase / enoyl-CoA isomerase: fadB.
(20) 3-Oxooctanoyl-CoA <=> Hexanoyl-CoA + Acetyl-CoA. Hexanoyl-CoA + Acetyl-CoA <=> CoA + 3-Oxooctanoyl-CoA (R04747, EC 2.3.1.16). Catalysed by acetyl-CoA acyltransferase: fadA, fadI.
(21) Hexanoyl-CoA => trans-Hex-2-enoyl-CoA. Hexanoyl-CoA + FAD <=> trans-Hex-2-enoyl-CoA + FADH2 (R04751, EC 1.3.99.-). Catalysed by acyl-CoA dehydrogenase: PG915_07660, fadE, PG915_19860.
(22) trans-Hex-2-enoyl-CoA <=> (S)-Hydroxyhexanoyl-CoA. (S)-Hydroxyhexanoyl-CoA <=> trans-Hex-2-enoyl-CoA + H2O (R04749, EC 4.2.1.17). Catalysed by 3-hydroxyacyl-CoA dehydrogenase / enoyl-CoA hydratase / 3-hydroxybutyryl-CoA epimerase: fadJ; 3-hydroxyacyl-CoA dehydrogenase / enoyl-CoA hydratase / 3-hydroxybutyryl-CoA epimerase / enoyl-CoA isomerase: fadB.
(23) (S)-Hydroxyhexanoyl-CoA <=> 3-Oxohexanoyl-CoA. (S)-Hydroxyhexanoyl-CoA + NAD+ <=> 3-Oxohexanoyl-CoA + NADH + H+ (R04748, EC 1.1.1.35). Catalysed by 3-hydroxyacyl-CoA dehydrogenase / enoyl-CoA hydratase / 3-hydroxybutyryl-CoA epimerase: fadJ; 3-hydroxyacyl-CoA dehydrogenase / enoyl-CoA hydratase / 3-hydroxybutyryl-CoA epimerase / enoyl-CoA isomerase: fadB.
(24) 3-Oxohexanoyl-CoA <=> Butanoyl-CoA + Acetyl-CoA. Acetyl-CoA + Butanoyl-CoA <=> CoA + 3-Oxohexanoyl-CoA (R01177, EC 2.3.1.16, 2.3.1.9). Catalysed by acetyl-CoA C-acetyltransferase: PG915_09335, PG915_22390; acetyl-CoA acyltransferase: fadA, fadI.
(25) Butanoyl-CoA <=> Crotonoyl-CoA. Butanoyl-CoA + FAD <=> FADH2 + Crotonoyl-CoA (R01175, EC 1.3.99.-). Catalysed by acyl-CoA dehydrogenase: PG915_07660, fadE, PG915_19860.
(26) Crotonoyl-CoA <=> (S)-3-Hydroxybutanoyl-CoA. (S)-3-Hydroxybutanoyl-CoA <=> Crotonoyl-CoA + H2O (R03026, EC 4.2.1.17). Catalysed by 3-hydroxyacyl-CoA dehydrogenase / enoyl-CoA hydratase / 3-hydroxybutyryl-CoA epimerase: fadJ; 3-hydroxyacyl-CoA dehydrogenase / enoyl-CoA hydratase / 3-hydroxybutyryl-CoA epimerase / enoyl-CoA isomerase: fadB.
(27) (S)-3-Hydroxybutanoyl-CoA <=> Acetoacetyl-CoA. (S)-3-Hydroxybutanoyl-CoA + NAD+ <=> Acetoacetyl-CoA + NADH + H+ (R01975, EC 1.1.1.35). Catalysed by 3-hydroxyacyl-CoA dehydrogenase / enoyl-CoA hydratase / 3-hydroxybutyryl-CoA epimerase: fadJ; 3-hydroxyacyl-CoA dehydrogenase / enoyl-CoA hydratase / 3-hydroxybutyryl-CoA epimerase / enoyl-CoA isomerase: fadB.
(28) Acetoacetyl-CoA <=> Acetyl-CoA. 2 Acetyl-CoA <=> CoA + Acetoacetyl-CoA (R00238, EC 2.3.1.16, 2.3.1.9). Catalysed by acetyl-CoA C-acetyltransferase: PG915_09335, PG915_22390; acetyl-CoA acyltransferase: fadA, fadI.

Reaction sequence 3 (genes listed for only part of it)
(1) Acetyl-CoA => Malonyl-CoA. ATP + Acetyl-CoA + HCO3- <=> ADP + Orthophosphate + Malonyl-CoA (R00742, EC 6.4.1.2). Catalysed by acetyl-CoA carboxylase, biotin carboxylase subunit: accC (PG915_15910); acetyl-CoA carboxylase carboxyl transferase subunit alpha: accA (PG915_04330); acetyl-CoA carboxylase carboxyl transferase subunit beta: accD (PG915_05960); acetyl-CoA carboxylase biotin carboxyl carrier protein: accB (PG915_15905).
(2) Malonyl-CoA => Malonyl-[acyl-carrier protein]. Malonyl-CoA + Acyl-carrier protein <=> CoA + Malonyl-[acyl-carrier protein] (R01626, EC 2.3.1.39). Catalysed by [acyl-carrier-protein] S-malonyltransferase: fabD (PG915_11365).
(3) From the substrate of step 1: Acetyl-CoA => Acetyl-[acyl-carrier protein]. Reaction R01624. No gene is listed for this step.
(4) Acetyl-[acyl-carrier protein] + Malonyl-[acyl-carrier protein] => Acetoacetyl-[acp]. Reaction R04355 (fabB, fabF), as in step 1 of reaction sequence 1.
Alternative to steps 3-4: Acetyl-CoA + Malonyl-[acyl-carrier protein] => Acetoacetyl-[acp]. Acetyl-CoA + Malonyl-[acyl-carrier protein] <=> Acetoacetyl-[acp] + CoA + CO2 (R10707, EC 2.3.1.180). Catalysed by 3-oxoacyl-[acyl-carrier-protein] synthase III: PG915_08230, PG915_11370, PG915_23485.

Further reactions
Hexadecanoic acid => Palmitoyl-CoA. ATP + Hexadecanoic acid + CoA <=> AMP + Palmitoyl-CoA + Diphosphate (R01280, EC 6.2.1.3). Catalysed by long-chain-fatty-acid---CoA ligase: fadD (PG915_04505), PG915_10140, PG915_13830.
Hexadecanoyl-[acp] => 3-Oxostearoyl-[acp]. Hexadecanoyl-[acp] + Malonyl-[acyl-carrier protein] <=> 3-Oxostearoyl-[acp] + Acyl-carrier protein + CO2 (R07762, EC 2.3.1.179, 2.3.1.41). Catalysed by 3-oxoacyl-[acyl-carrier-protein] synthase I: fabB; 3-oxoacyl-[acyl-carrier-protein] synthase II: fabF.
3-Oxostearoyl-[acp] => (3R)-3-Hydroxyoctadecanoyl-[acyl-carrier protein]. 3-Oxostearoyl-[acp] + NADPH + H+ <=> (3R)-3-Hydroxyoctadecanoyl-[acyl-carrier protein] + NADP+ (R07763, EC 1.1.1.100). Catalysed by 3-oxoacyl-[acyl-carrier protein] reductase: fabG, PG915_22420.
(3R)-3-Hydroxyoctadecanoyl-[acyl-carrier protein] => (2E)-Octadecenoyl-[acp]. (3R)-3-Hydroxyoctadecanoyl-[acyl-carrier protein] <=> (2E)-Octadecenoyl-[acp] + H2O (R07764, EC 2.3.1.-, 4.2.1.-). Catalysed by 3-hydroxyacyl-[acyl-carrier-protein] dehydratase: fabZ.
Links Stearoyl-CoA and Oleoyl-CoA. Stearoyl-CoA + 2 Ferrocytochrome b5 + Oxygen + 2 H+ <=> Oleoyl-CoA + 2 Ferricytochrome b5 + 2 H2O (R02222, EC 1.14.19.1). Catalysed by stearoyl-CoA desaturase (Delta-9 desaturase): PG915_10415.

The pathway described above: Fatty acid metabolism - Vibrio chaetopteri
KEGG pathway vck01212
Class: Pathway map

Modules complete in this genome
beta-Oxidation, acyl-CoA synthesis (M00086)
Fatty acid biosynthesis, initiation (M00082)
Fatty acid biosynthesis, elongation (M00083)
beta-Oxidation (M00087)
